Path2Models BMID000000142416: genome-scale metabolic model of Listeria monocytogenes FSL R2-561
Generated automatically from KEGG and MetaCyc with the SuBliMinaL Toolbox for the Path2Models project (PMID 24180668). The file also holds 863 placeholder transport steps without genes, one for each metabolite, which are not listed.

The model has 872 reactions, 1668 metabolites and 593 genes. Metabolites by compartment: intracellular 818, extracellular 817, biomass 33.
The model assigns no subsystems; reactions are grouped by the KEGG pathway of their KEGG reaction, so a group may be only a fragment of its pathway. Arrows are two-way because the pipeline did not curate directions.

Subsystems (reactions, genes):
- Purine metabolism: 77, 56
- Pyrimidine metabolism: 67, 45
- Porphyrin and chlorophyll metabolism: 47, 34
- Fatty acid biosynthesis: 42, 14
- Glycolysis / Gluconeogenesis: 40, 57
- Pyruvate metabolism: 32, 41
- Arginine and proline metabolism: 32, 26
- Cysteine and methionine metabolism: 32, 24
- Phenylalanine, tyrosine and tryptophan biosynthesis: 29, 21
- Amino sugar and nucleotide sugar metabolism: 28, 38
- Alanine, aspartate and glutamate metabolism: 27, 26
- Valine, leucine and isoleucine biosynthesis: 24, 11
- Aminoacyl-tRNA biosynthesis: 24, 25
- Terpenoid backbone biosynthesis: 23, 21
- Methane metabolism: 21, 39
- Carbon fixation pathways in prokaryotes: 21, 32
- One carbon pool by folate: 21, 12
- Folate biosynthesis: 21, 11
- Pentose phosphate pathway: 20, 36
- Fructose and mannose metabolism: 20, 50
- Starch and sucrose metabolism: 20, 18
- Reactions with no subsystem: 20, 29
- Citrate cycle (TCA cycle): 19, 20
- Glycine, serine and threonine metabolism: 19, 32
- Valine, leucine and isoleucine degradation: 19, 12
- Propanoate metabolism: 19, 23
- Pantothenate and CoA biosynthesis: 19, 19
- Glycerophospholipid metabolism: 19, 17
- Lysine biosynthesis: 17, 18
- Nicotinate and nicotinamide metabolism: 17, 12
- Carbon fixation in photosynthetic organisms: 15, 31
- Butanoate metabolism: 13, 22
- Ubiquinone and other terpenoid-quinone biosynthesis: 13, 10
- Peptidoglycan biosynthesis: 13, 10
- Galactose metabolism: 12, 17
- Glyoxylate and dicarboxylate metabolism: 12, 12
- Histidine metabolism: 11, 12
- Thiamine metabolism: 11, 11
- Inositol phosphate metabolism: 10, 9
- Nitrogen metabolism: 10, 9
- Biotin metabolism: 10, 7
- Glycerolipid metabolism: 9, 13
- Selenocompound metabolism: 9, 9
- Vitamin B6 metabolism: 9, 5
- Cyanoamino acid metabolism: 8, 7
- Tyrosine metabolism: 7, 5
- Phenylalanine metabolism: 7, 6
- Streptomycin biosynthesis: 7, 7
- Pentose and glucuronate interconversions: 6, 10
- Glutathione metabolism: 6, 7
- Taurine and hypotaurine metabolism: 6, 11
- D-Glutamine and D-glutamate metabolism: 6, 8
- Biosynthesis of unsaturated fatty acids: 5, 7
- C5-Branched dibasic acid metabolism: 5, 7
- Riboflavin metabolism: 5, 2
- beta-Alanine metabolism: 4, 6
- D-Alanine metabolism: 4, 5
- Polyketide sugar unit biosynthesis: 4, 4
- Carotenoid biosynthesis: 4, 1
- Fatty acid degradation: 3, 2
- Benzoate degradation: 3, 3
- Tryptophan metabolism: 3, 4
- Sulfur metabolism: 3, 3
- Glucosinolate biosynthesis: 3, 1
- Styrene degradation: 3, 3
- Xylene degradation: 3, 3
- D-Arginine and D-ornithine metabolism: 3, 1
- Butirosin and neomycin biosynthesis: 3, 2
- Polycyclic aromatic hydrocarbon degradation: 3, 1
- Synthesis and degradation of ketone bodies: 2, 2
- Lysine degradation: 2, 2
- Novobiocin biosynthesis: 2, 3
- Isoquinoline alkaloid biosynthesis: 2, 2
- Tropane, piperidine and pyridine alkaloid biosynthesis: 2, 2
- Dioxin degradation: 2, 2
- Phosphonate and phosphinate metabolism: 2, 2
- Arachidonic acid metabolism: 2, 1
- Chloroalkane and chloroalkene degradation: 2, 1
- Naphthalene degradation: 2, 1
- Aminobenzoate degradation: 2, 3
- Lipoic acid metabolism: 2, 2
- Primary bile acid biosynthesis: 2, 2
- Ether lipid metabolism: 2, 1
- Fatty acid elongation: 1, 1
- Biosynthesis of siderophore group nonribosomal peptides: 1, 1
- Benzoxazinoid biosynthesis: 1, 1
- Biosynthesis of vancomycin group antibiotics: 1, 1
- Tetracycline biosynthesis: 1, 4
- Aflatoxin biosynthesis: 1, 4
- Ascorbate and aldarate metabolism: 1, 5
- Biosynthesis of type II polyketide products: 1, 1
- Zeatin biosynthesis: 1, 1
- N-Glycan biosynthesis: 1, 1
- Phenylpropanoid biosynthesis: 1, 3
- Biosynthesis of ansamycins: 1, 5

Biomass reaction BIOMASS_REACTION: glycine + L-tyrosine zwitterion + L-aspartate(1-) + L-lysinium(1+) + L-threonine zwitterion + L-isoleucine zwitterion + L-leucine zwitterion + L-valine zwitterion + L-argininium(1+) + L-asparagine zwitterion + glutamate(1-) + L-glutamine zwitterion + L-proline + L-histidine zwitterion + L-alanine zwitterion + L-serine + L-cysteine zwitterion + L-methionine zwitterion + L-phenylalanine + L-tryptophan zwitterion + AMP + GMP(3-) + CMP + UMP(2-) + dAMP + dGMP(2-) + dCMP(2-) + dTMP + glycogen + ATP => ADP + phosphate + biomass